METHIONINE AND CYSTEINE METABOLISM in an organism or community that the file does not name
Subsystem of OCT_reduced_model_CF_WT_P2_Bio143 (LewisLabUCSD/iCHO3K), a genome-scale metabolic model of an organism or community that the file does not name. It holds 19 reactions and 25 genes.

reaction | equation | compartment | EC | gene rule | PMID
3SALATAim: 3-sulfino-alanine transaminase (irreversible), mitochondrial | 2-oxoglutarate + 3-sulfino-l-alanine => l-glutamate(1-) + 3-sulfinopyruvate | mitochondrion | 2.6.1.1 | Got2 | -
3SPYRSPm: 3-sulfinopyruvate hydrolase (spotaneous reaction), mitochondrial | h2o + 3-sulfinopyruvate => pyruvate + H+ + sulfite | mitochondrion | 3.13.1 | - | -
MERCSULFTm: 3-Mercaptopyruvate:Cyanide Sulfurtransferase | sulfite + 3-mercaptopyruvate => pyruvate + thiosulfate | mitochondrion | - | Mpst or Tst | -
CYSTAm: cysteine transaminase (mitochondrial) | 2-oxoglutarate + l-cysteine <=> l-glutamate(1-) + 3-mercaptopyruvate | mitochondrion | 2.6.1.1, 2.6.1.3 | Got2 | -
AHC: adenosylhomocysteinase | h2o + s-adenosyl-l-homocysteine <=> l-homocysteine + adenosine | cytosol | - | Ahcy or Ahcyl1 or Ahcyl2 | -
CYSTS: cystathionine beta-synthase | l-homocysteine + l-serine => h2o + l-cystathionine | cytosol | 4.2.1.22 | Cbs | -
CYSTGL: cystathionine g-lyase | h2o + l-cystathionine => ammonium + 2-oxobutanoate + l-cysteine | cytosol | 4.4.1.1 | Cth | -
CYSTA: cysteine transaminase | 2-oxoglutarate + l-cysteine <=> l-glutamate(1-) + mercaptopyruvate | cytosol | 2.6.1.1, 2.6.1.3 | Got1 | -
LCYSTAT: L-Cysteate:2-oxoglutarate aminotransferase | 2-oxoglutarate + l-cysteate <=> l-glutamate(1-) + 3-sulfopyruvate | cytosol | 2.6.1.1 | Got1 | -
SLDx: L-sulfolactate dehydrogenase (NAD+) | NAD+ + (s)-3-sulfonatolactate(2-) <=> H+ + NADH + 3-sulfopyruvate | cytosol | 1.1.1.310 | Mdh1 or Mdh1b | -
TYRA: tyrosine aminotransferase | l-glutamate(1-) + 4-methylthio-2-oxobutanoate <=> H+ + 2-oxoglutarate + l-methionine | cytosol | - | Tat | -
3SALATAi: 3-sulfino-alanine transaminase (irreversible) | 2-oxoglutarate + 3-sulfino-l-alanine => l-glutamate(1-) + 3-sulfinopyruvate | cytosol | 2.6.1.1 | Got1 | -
3SPYRSP: 3-sulfinopyruvate hydrolase (spotaneous reaction) | h2o + 3-sulfinopyruvate => H+ + pyruvate + sulfite | cytosol | 3.13.1 | - | -
METAT: methionine adenosyltransferase | atp c10h12n5o13p3 + h2o + l-methionine => diphosphate + s-adenosyl-l-methionine + phosphate | cytosol | 2.5.1.6 | Mat1a or (Mat2b and Mat2a) | -
r0027: NADPH:CoA-glutathione oxidoreductase EC:1.8.1.9 | NADP+ + 2 l-cysteine <=> H+ + NADPH + l-cystine | cytosol | 1.8.1.10 | Txnrd1 or Txnrd2 | -
DNAMTn: DNA (cytosine-5-)-methyltransferase, nucleus | s-adenosyl-l-methionine + DNA => s-adenosyl-l-homocysteine + dna 5-methylcytosine + H+ | nucleus | 2.1.1.37 | Dnmt1 or Trdmt1 or LOC100751727 or Dnmt3a | -
GAUGE-R07364 | o2 + 1,2-dihydroxy-5-(methylthio)pent-1-en-3-one <=> formate + 4-methylthio-2-oxobutanoate | cytosol | - | LOC100754671 or Adi1 | -
SLDt: L-sulfolactate transport (cytosol to extracellular) | (s)-3-sulfonatolactate(2-) [cytosol] => (s)-3-sulfonatolactate(2-) [extracellular space] | several | - | - | -
r0281: Putrescine:oxygen oxidoreductase (deaminating) | putrescine + o2 + h2o => hydrogen peroxide + ammonium + 4-aminobutanal | extracellular space | 1.4.3.10, 1.4.3.22, 1.4.3.6 | LOC100771382 or LOC100763954 | -

Genes: Got1, Got2, Ahcy, Ahcyl1, Ahcyl2, Cth, Cbs, Dnmt1, Trdmt1, LOC100751727, Dnmt3a, LOC100754671, Adi1, Mpst, Tst, Mat1a, Mat2b, Mat2a, Txnrd1, Txnrd2, Mdh1, Mdh1b, Tat, LOC100771382, LOC100763954